One subsystem of 1359162.3 (emmamglass/PATHGENN), a genome-scale metabolic model of Anaplasma phagocytophilum str. Webster: 5 reactions and 7 genes.
The model file names no subsystems; reactions are grouped by the subsystem or pathway that their identifiers have in BiGG, VMH, KEGG or MetaCyc, so a group may be only a fragment of its pathway.
Gene identifiers with a prefix, such as asu:Asuc_0708, appear to be sequence matches in KEGG and can belong to other species.

1. ammonia:ferricytochrome-c oxidoreductase, EC 1.7.2.2
   2 H2O + NH3 + 6 Cytochrome c3+ <-> Nitrite + 7 H+ + 6 Cytochrome c2+  (cytosol)
   Genes: asu:Asuc_0708 or prag:EKN56_20175

2. ethylnitronate:oxygen 2-oxidoreductase (nitrite-forming), EC 1.13.12.16
   Ethylnitronate + FMNH2 + O2 + H+ <-> H2O + FMN + Acetaldehyde + Nitrite  (cytosol)
   Genes: aph:APH_0103

3. ammonium-hydroxide:NADP+ oxidoreductase, EC 1.7.1.4
   3 NADH + 4 H+ + Nitrite -> NH4OH + H2O + 3 NAD  (cytosol)
   Genes: aprs:BI364_15200

4. ATP:carbamate phosphotransferase, EC 2.7.2.2
   Carbamate + ATP <-> ADP + Carbamoylphosphate  (cytosol)
   Genes: aph:APH_0381 or haxi:HAALTHF_04080n or aph:APH_0249

5. ammonium-hydroxide:NADP+ oxidoreductase, EC 1.6.6.-, 1.7.1.15, 1.7.1.4
   2 H2O + 3 NAD + NH3 -> 3 NADH + 4 H+ + Nitrite  (cytosol)

Subsystem: Nitrogen metabolism